Nucleotide Metabolism in an organism or community that the file does not name
Subsystem of SRR9219969.asm1 (Gibbons-Lab/2021_microbiome_course_data), a genome-scale metabolic model of an organism or community that the file does not name. It holds 47 reactions and 19 genes.
The model file names no subsystems; reactions are grouped by the subsystem or pathway that their identifiers have in BiGG, VMH, KEGG or MetaCyc, so a group may be only a fragment of its pathway.

reaction | equation | compartment | EC | gene rule | PMID
ADK2: Adenylate kinase (Inorganic triphosphate) | AMP + Inorganic triphosphate <-> ADP + Diphosphate | cytosol | 2.7.4.3 | k141_135_86 | -
ADK2_1: Adenylate kinase (Inorganic triphosphate) | AMP + Inorganic triphosphate <-> ADP + Diphosphate | cytosol | - | k141_135_86 | -
AIRC4: NCAIR synthetase and NCAIR mutase | 5-amino-1-(5-phospho-D-ribosyl)imidazole + ATP + Bicarbonate -> 5-amino-1-(5-phospho-D-ribosyl)imidazole-4-carboxylate + ADP + H+ + Phosphate | cytosol | - | k141_100_47 and k141_100_48 | -
ATPX5P: ATP pyridoxal 5'-phosphotransferase | ATP + Pyridoxamine -> ADP + Pyridoxamine 5'-phosphate + H+ | cytosol | - | k141_61_39 | -
CBMKr2: Carbamate kinase | ATP + CO2 + Ammonium -> ADP + Carbamoyl phosphate + 2 H+ | cytosol | - | k141_73_38 | -
ASPCT_2: Aspartate carbamoyltransferase | L-Aspartate + Carbamoyl phosphate -> N-Carbamoyl-L-aspartate + H+ + Phosphate | cytosol | - | k141_165_109 | -
CDDTPP: DTTP cytidine 5'-phosphotransferase | Cytidine + DTTP <-> CMP + DTDP + H+ | cytosol | - | k141_61_8 | -
CTPS1: CTP synthase  NH3 | ATP + Ammonium + UTP -> ADP + CTP + 2 H+ + Phosphate | cytosol | 6.3.4.2 | k141_47_124 | -
CYTDK1_1: Cytidine kinase (ATP) | ATP + Cytidine -> ADP + CMP + H+ | cytosol | - | k141_61_8 | -
CYTDK2_1: Cytidine kinase (GTP) | Cytidine + GTP -> CMP + GDP + H+ | cytosol | - | k141_61_8 | -
CYTK11_1: Cytidylate kinase (dCMP,dGTP) | Cytidine + DGTP <-> CMP + DGDP + H+ | cytosol | - | k141_61_8 | -
DACTPP: DATP cytidine 5'-phosphotransferase | Cytidine + DATP -> CMP + DADP + H+ | cytosol | - | k141_61_8 | -
DAUPP: DATP uridine 5'-phosphotransferase | DATP + Uridine -> DADP + UMP + H+ | cytosol | - | k141_61_8 | -
DCPP: DCTP cytidine 5'-phosphotransferase | Cytidine + DCTP -> CMP + DCDP + H+ | cytosol | - | k141_61_8 | -
DGUPP: DGTP uridine 5'-phosphotransferase | DGTP + Uridine -> DGDP + UMP + H+ | cytosol | - | k141_61_8 | -
DHORD6: Dihydoorotic acid dehydrogenase NAD | (S)-Dihydroorotate + NAD+ -> H+ + NADH + Orotate | cytosol | - | k141_27_90 | -
DRBK_1: Deoxyribokinase | ATP + Deoxyribose -> 2-Deoxy-D-ribose 5-phosphate + ADP + H+ | cytosol | - | k141_67_91 | -
DTUPP: DTTP uridine 5'-phosphotransferase | DTTP + Uridine -> DTDP + UMP + H+ | cytosol | - | k141_61_8 | -
DUCYTP: DUTP cytidine 5'-phosphotransferase | Cytidine + DUTP -> CMP + DUDP + H+ | cytosol | - | k141_61_8 | -
DUTPDP_1: DUTP diphosphatase | DUTP + H2O -> DUMP + Diphosphate + H+ | cytosol | - | k141_58_44 | -
NTD1_1: 5'-nucleotidase (dUMP) | DUMP + H2O -> Deoxyuridine + Phosphate | cytosol | - | k141_25_10 | -
DURIPP_1: Deoxyuridine phosphorylase | Deoxyuridine + Phosphate <-> 2-Deoxy-D-ribose 1-phosphate + Uracil | cytosol | - | k141_48_158 or k141_48_160 | -
PUNP2_1: Purine-nucleoside phosphorylase (Deoxyadenosine) | Deoxyadenosine + Phosphate <-> 2-Deoxy-D-ribose 1-phosphate + Adenine | cytosol | - | k141_48_158 | -
PUNP4_1: Purine-nucleoside phosphorylase (Deoxyguanosine) | Deoxyguanosine + Phosphate <-> 2-Deoxy-D-ribose 1-phosphate + Guanine | cytosol | - | k141_48_158 | -
PUNP6_1: Purine-nucleoside phosphorylase (Deoxyinosine) | Deoxyinosine + Phosphate <-> 2-Deoxy-D-ribose 1-phosphate + Hypoxanthine | cytosol | - | k141_48_158 | -
PUNP5_1: Purine-nucleoside phosphorylase (Inosine) | Inosine + Phosphate <-> Hypoxanthine + Alpha-D-Ribose 1-phosphate | cytosol | - | k141_48_158 | -
PUNP1_1: Purine-nucleoside phosphorylase (Adenosine) | Adenosine + Phosphate <-> Adenine + Alpha-D-Ribose 1-phosphate | cytosol | - | k141_48_158 | -
PUNP7_1: Purine-nucleoside phosphorylase (Xanthosine) | Phosphate + Xanthosine <-> Alpha-D-Ribose 1-phosphate + Xanthine | cytosol | - | k141_48_158 | -
PYNP1_1: Pyrimidine-nucleoside phosphorylase (cytosine) | Cytidine + Phosphate <-> Cytosine + Alpha-D-Ribose 1-phosphate | cytosol | - | k141_48_160 | -
DUUPP: DUTP uridine 5'-phosphotransferase | DUTP + Uridine -> DUDP + UMP + H+ | cytosol | - | k141_61_8 | -
GLUTRS_3: Glutamyl-tRNA synthetase | ATP + L-Glutamate + TRNA (Glu) -> AMP + L-Glutamyl-tRNA(Glu) + Diphosphate | cytosol | - | k141_106_130 | -
MCSNAH: 5-Methylcytosine aminohydrolase | 5-Methylcytosine + H2O + H+ -> Ammonium + Thymine | cytosol | 3.5.4.1 | k141_130_18 or k141_36_31 | -
NTPP10_1: Nucleoside triphosphate pyrophosphorylase (ditp) | DITP(4-) + H2O -> DIMP C10H12N4O7P + Diphosphate + H+ | cytosol | - | k141_151_17 | -
NTPP11_1: Nucleoside triphosphate pyrophosphorylase (xtp) | H2O + XTP -> Diphosphate + Xanthosine 5'-phosphate + H+ | cytosol | - | k141_151_17 | -
NTPP1_1: Nucleoside triphosphate pyrophosphorylase (dgtp) | DGTP + H2O -> DGMP + Diphosphate + H+ | cytosol | - | k141_151_17 | -
NTPP2_1: Nucleoside triphosphate pyrophosphorylase (gtp) | GTP + H2O -> GMP + Diphosphate + H+ | cytosol | - | k141_151_17 | -
NTPP8_1: Nucleoside triphosphate pyrophosphorylase (utp) | H2O + UTP -> Diphosphate + UMP + H+ | cytosol | - | k141_151_17 | -
NTPP9_1: Nucleoside triphosphate pyrophosphorylase (itp) | H2O + ITP -> IMP + Diphosphate + H+ | cytosol | - | k141_151_17 | -
PUNP3_1: Purine-nucleoside phosphorylase (Guanosine) | Guanosine + Phosphate -> Guanine + Alpha-D-Ribose 1-phosphate | cytosol | - | k141_48_158 | -
PYNP2r_1: Pyrimidine-nucleoside phosphorylase (uracil) | Phosphate + Uridine -> Alpha-D-Ribose 1-phosphate + Uracil | cytosol | - | k141_48_160 | -
UCPP: UTP cytidine 5'-phosphotransferase | Cytidine + UTP -> CMP + UDP + H+ | cytosol | - | k141_61_8 | -
UDCTPP: DCTP uridine 5'-phosphotransferase | DCTP + Uridine -> DCDP + UMP + H+ | cytosol | - | k141_61_8 | -
UDUPP: UTP uridine 5'-phosphotransferase | Uridine + UTP -> UDP + UMP + H+ | cytosol | - | k141_61_8 | -
URIK1_1: Uridine kinase (ATP:Uridine) | ATP + Uridine -> ADP + UMP + H+ | cytosol | - | k141_61_8 | -
URIK2_1: Uridine kinase (GTP:Uridine) | GTP + Uridine -> GDP + UMP + H+ | cytosol | - | k141_61_8 | -
URIK3_1: Uridine kinase (ITP:Uridine) | ITP + Uridine -> IDP + UMP + H+ | cytosol | - | k141_61_8 | -
UUPP: ITP cytidine 5'-phosphotransferase | Cytidine + ITP -> CMP + IDP + H+ | cytosol | - | k141_57_24 | -